One subsystem of iHsaEC21_CLEAN_with_HMPV_VBOF (MSBIDynamics/HMPV-Host-VBOF), a genome-scale metabolic model of an organism or community that the file does not name: 11 reactions and 3 genes.
The model file names no subsystems; reactions are grouped by the subsystem or pathway that their identifiers have in BiGG, VMH, KEGG or MetaCyc, so a group may be only a fragment of its pathway.

reaction | equation | compartment | EC | gene rule | PMID
RXN-9515 | a (2E)-but-2-enoyl-[acp] + NADPH + H+ <=> a butanoyl-[acp] + NADP+ | CCO-CYTOSOL | 1.3.1.10, 1.3.1.39 | MECR | -
RXN-9648 | a butanoyl-[acp] + Malonyl-CoA + H+ <=> CO2 + a 3-oxohexanoyl-[acp] + CoA | CCO-CYTOSOL | 2.3.1.41 | OXSM | -
RXN-9530 | NADPH + a (2E)-dec-2-enoyl-[acp] + H+ <=> a decanoyl-[acp] + NADP+ | CCO-CYTOSOL | 1.3.1.10, 1.3.1.39 | MECR | -
RXN-9652 | a decanoyl-[acp] + Malonyl-CoA + H+ <=> CO2 + a 3-oxododecanoyl-[acp] + CoA | CCO-CYTOSOL | 2.3.1.41 | OXSM | -
RXN-9534 | a (2E)-dodec-2-enoyl-[acp] + NADPH + H+ <=> a dodecanoyl-[acp] + NADP+ | CCO-CYTOSOL | 1.3.1.10, 1.3.1.39 | MECR | -
RXN-9653 | a dodecanoyl-[acp] + Malonyl-CoA + H+ <=> CO2 + a 3-oxotetradecanoyl-[acp] + CoA | CCO-CYTOSOL | 2.3.1.41 | OXSM | -
RXN-9521 | a (2E)-hex-2-enoyl-[acp] + NADPH + H+ <=> a hexanoyl-[acp] + NADP+ | CCO-CYTOSOL | 1.3.1.10, 1.3.1.39 | MECR | -
RXN-9650 | a hexanoyl-[acp] + Malonyl-CoA + H+ <=> CO2 + a 3-oxooctanoyl-[acp] + CoA | CCO-CYTOSOL | 2.3.1.41 | OXSM | -
RXN-9538 | NADPH + a (2E)-tetradec-2-enoyl-[acp] + H+ <=> a myristoyl-[acp] + NADP+ | CCO-CYTOSOL | 1.3.1.10, 1.3.1.39 | MECR | -
RXN-9526 | NADPH + a (2E)-oct-2-enoyl-[acp] + H+ <=> an octanoyl-[acp] + NADP+ | CCO-CYTOSOL | 1.3.1.10, 1.3.1.39 | MECR and NDUFAB1 | -
RXN-9651 | an octanoyl-[acp] + Malonyl-CoA + H+ <=> CO2 + a 3-oxodecanoyl-[acp] + CoA | CCO-CYTOSOL | 2.3.1.41 | OXSM and NDUFAB1 | -

Genes: MECR, OXSM, NDUFAB1

Subsystem: palmitate biosynthesis I (animals and fungi)